Latilactobacillus_curvatus_ELA204096__testmultiplegenomes.RAST.fbamodel (TheMEMOLab/SalmonMicrobialGenomeAtlas_SMGA): Pentose phosphate pathway
Organism: Latilactobacillus curvatus
10 reactions and 9 genes.
The model file names no subsystems; reactions are grouped by the subsystem or pathway that their identifiers have in BiGG, VMH, KEGG or MetaCyc, so a group may be only a fragment of its pathway.

reaction | equation | compartment | EC | gene rule | PMID
6-Phospho-D-glucono-1,5-lactone lactonohydrolase | H2O + 6-phospho-D-glucono-1-5-lactone => H+ + 6-Phospho-D-gluconate | cytosol_0 | 3.1.1.31 | Latilactobacillus_curvatus_ELA204096__testmultiplegenomes.RAST.CDS.404 | -
6-Phospho-D-gluconate:NADP+ 2-oxidoreductase (decarboxylating) | NADP + 6-Phospho-D-gluconate => NADPH + CO2 + D-Ribulose5-phosphate | cytosol_0 | 1.1.1.351, 1.1.1.44 | (Latilactobacillus_curvatus_ELA204096__testmultiplegenomes.RAST.CDS.486 or Latilactobacillus_curvatus_ELA204096__testmultiplegenomes.RAST.CDS.153) or (Latilactobacillus_curvatus_ELA204096__testmultiplegenomes.RAST.CDS.486 or Latilactobacillus_curvatus_ELA204096__testmultiplegenomes.RAST.CDS.153) | -
D ribose 5 phosphate aldose ketose isomerase | ribose-5-phosphate <=> D-Ribulose5-phosphate | cytosol_0 | 5.3.1.6 | Latilactobacillus_curvatus_ELA204096__testmultiplegenomes.RAST.CDS.466 | -
D-Ribulose-5-phosphate 3-epimerase | D-Ribulose5-phosphate <=> D-Xylulose5-phosphate | cytosol_0 | 5.1.3.1 | Latilactobacillus_curvatus_ELA204096__testmultiplegenomes.RAST.CDS.1504 | -
D Xylulose 5 phosphate D glyceraldehyde 3 phosphate lyase adding phosphate acetyl phosphate forming | Phosphate + D-Xylulose5-phosphate => H2O + Glyceraldehyde3-phosphate + Acetylphosphate | cytosol_0 | 4.1.2.22, 4.1.2.9 | Latilactobacillus_curvatus_ELA204096__testmultiplegenomes.RAST.CDS.1074 | -
ATP:D-Gluconate 6-phosphotransferase | ATP + GLCN => ADP + H+ + 6-Phospho-D-gluconate | cytosol_0 | 2.7.1.12 | Latilactobacillus_curvatus_ELA204096__testmultiplegenomes.RAST.CDS.485 | -
ATP:D-ribose 5-phosphotransferase | ATP + D-Ribose => ADP + H+ + ribose-5-phosphate | cytosol_0 | 2.7.1.15 | Latilactobacillus_curvatus_ELA204096__testmultiplegenomes.RAST.CDS.1182 | -
ATP D ribose 5 phosphate diphosphotransferase | ATP + ribose-5-phosphate <=> AMP + H+ + PRPP | cytosol_0 | 2.7.6.1 | Latilactobacillus_curvatus_ELA204096__testmultiplegenomes.RAST.CDS.583 | -
Deoxyribokinase | ADP + H+ + deoxyribose-5-phosphate <=> ATP + Thyminose | cytosol_0 | 2.7.1.15 | Latilactobacillus_curvatus_ELA204096__testmultiplegenomes.RAST.CDS.1182 | -
sedoheptulose 7 phosphate D glyceraldehyde 3 phosphate glyceronetransferase | D-Erythrose4-phosphate + D-fructose-6-phosphate => Sedoheptulose7-phosphate + Glyceraldehyde3-phosphate | cytosol_0 | 2.2.1.2 | unknown gene | -